One subsystem of 44742.0 (lanl/friendlyNets), a genome-scale metabolic model of Desulfovibrio fairfieldensis: 20 reactions and 8 genes.
The model file names no subsystems; reactions are grouped by the subsystem or pathway that their identifiers have in BiGG, VMH, KEGG or MetaCyc, so a group may be only a fragment of its pathway.

1. D-glycero-beta-D-manno-heptose-7-phosphate aldose-ketose-isomerase, EC 5.3.1.28
   Sedoheptulose7-phosphate ⇌ D-Glycero-D-manno-heptose7-phosphate  (cytosol)
   Genes: WP_062252112.1

2. ATP:D-glycero-beta-D-manno-heptose 7-phosphate 1-phosphotransferase, EC 2.7.1.167
   D-Glycero-D-manno-heptose7-phosphate + ATP → D-Glycero-D-manno-heptose1-7-bisphosphate + ADP + H+  (cytosol)
   Genes: WP_062254169.1 or WP_062251797.1 or WP_062254169.1 or WP_062251797.1

3. D-glycero-beta-D-manno-heptose 1,7-bisphosphate 7-phosphohydrolase, EC 3.1.3.82
   H2O + D-Glycero-D-manno-heptose1-7-bisphosphate → D-Glycero-D-manno-heptose1-phosphate + Phosphate  (cytosol)
   Genes: WP_062251273.1

4. ATP:D-glycero-beta-D-manno-heptose 1-phosphate adenylyltransferase, EC 2.7.7.70
   ATP + D-Glycero-D-manno-heptose1-phosphate → ADP-D-glycero-D-manno-heptose + PPi  (cytosol)
   Genes: WP_062254169.1 or WP_062251797.1 or WP_062254169.1 or WP_062251797.1

5. ADP-D-glycero-D-manno-heptose 6-epimerase, EC 5.1.3.20
   ADP-D-glycero-D-manno-heptose ⇌ ADP-L-glycero-D-manno-heptose  (cytosol)
   Genes: WP_062251345.1

6. (R)-3-Hydroxytetradecanoly-[acyl-carrier-protein]:UDP-N-acetyl-glucosamine 3-O-(3-hydroxytetradecanoyl)transferase, EC 2.3.1.129
   UDP-N-acetylglucosamine + H+ + HMA → UDP-3-O-(beta-hydroxymyristoyl)-N-acetylglucosamine + ACP  (cytosol)
   Genes: WP_008684722.1

7. UDP-3-O-[(3R)-3-hydroxymyristoyl]-N-acetylglucosamine amidohydrolase, EC 3.5.1.108
   H2O + UDP-3-O-(beta-hydroxymyristoyl)-N-acetylglucosamine → Acetate + UDP-3-O-(beta-hydroxymyristoyl)-D-glucosamine  (cytosol)

8. (3R)-3-hydroxymyristoyl-[acyl-carrier protein]:UDP-3-O-[(3R)-3-hydroxymyristoyl]-alpha-D-glucosamine N-acetyltransferase, EC 2.3.1.191
   UDP-3-O-(beta-hydroxymyristoyl)-D-glucosamine + HMA → UDP-2,3-bis(3-hydroxytetradecanoyl)glucosamine + ACP  (cytosol)

9. UDP-2,3-bis(3-hydroxytetradecanoyl)glucosamine:2,3-bis-(3-hydroxytetradecanoyl)-alpha-D-glucosaminyl-1-phosphate 2,3-bis(3-hydroxytetradecanoyl)-glucosaminyltransferase, EC 2.4.1.182
   UDP-2,3-bis(3-hydroxytetradecanoyl)glucosamine + Lipid X → UDP + Lipid A disaccharide  (cytosol)

10. ATP:2,3,2',3'-tetrakis(3-hydroxytetradecanoyl)-D-glucosaminyl-beta-D-1,6-glucosaminyl-alpha-phosphate 4-O'-phosphotransferase, EC 2.7.1.130
   Lipid A disaccharide + ATP → Lipid IV(A) + ADP + H+  (cytosol)

11. CMP-3-deoxy-D-manno-oct-2-ulosonate:lipid IVA 3-deoxy-D-manno-oct-2-ulosonate transferase, EC 2.4.99.12
   CMP-KDO + Lipid IV(A) → CMP + H+ + KDO-lipid IV(A)  (cytosol)

12. CMP-3-deoxy-D-manno-oct-2-ulosonate:(KDO)-lipid IVA 3-deoxy-D-manno-oct-2-ulosonate transferase, EC 2.4.99.13
   KDO-lipid IV(A) + CMP-KDO → CMP + H+ + kdo2-lipid iva  (cytosol)

13. Endotoxin Synthesis (lauroyl transferase), EC 2.3.1.-, 2.3.1.241
   kdo2-lipid iva + Dodecanoyl-ACP → Lauroyl-KDO2-lipid IV(A) + ACP  (cytosol)

14. Endotoxin Synthesis (myristoyl transferase), EC 2.3.1.-
   Lauroyl-KDO2-lipid IV(A) + Myristoyl-ACP → kdo2-lipid a + ACP  (cytosol)

15. UDP-2,3-bis[(3R)-3-hydroxymyristoyl]-alpha-D-glucosamine 2,3-bis[(3R)-3-hydroxymyristoyl]-beta-D-glucosaminyl 1-phosphate phosphohydrolase, EC 3.6.1.54
   H2O + UDP-2,3-bis(3-hydroxytetradecanoyl)glucosamine → 2 H+ + UMP + Lipid X  (cytosol)

16. GTP:D-glycero-alpha-D-manno-heptose 1-phosphate guanylyltransferase, EC 2.7.7.71
   1-O-phosphonato-D-glycero-alpha-D-manno-heptopyranose + GTP ⇌ GDP-D-alpha-D-heptose + PPi  (cytosol)
   Genes: WP_083521992.1

17. D-glycero-alpha-D-manno-heptose 7-phosphate aldose-ketose-isomerase, EC 5.3.1.28
   Sedoheptulose7-phosphate ⇌ (5R)-5-[(1R)-1-hydroxy-2-(phosphonatooxy)ethyl]-alpha-D-lyxopyranose  (cytosol)
   Genes: WP_062252112.1

18. phosphoenolpyruvate:D-arabinose-5-phosphate C-(1-carboxyvinyl)transferase (phosphate-hydrolysing, 2-carboxy-2-oxoethyl-forming), EC 2.5.1.55, 4.1.2.16
   H2O + Phosphoenolpyruvate + D-Arabinose5-phosphate → 3-Deoxy-D-manno-octulosonate8-phosphate + Phosphate  (cytosol)

19. 3-Deoxy-D-manno-octulosonate-8-phosphate 8-phosphohydrolase, EC 3.1.3.45
   H2O + 3-Deoxy-D-manno-octulosonate8-phosphate → Phosphate + KDO  (cytosol)

20. CTP:3-deoxy-D-manno-octulosonate cytidylyltransferase, EC 2.7.7.38
   KDO + CTP → CMP-KDO + PPi + H+  (cytosol)
   Genes: WP_008686201.1

Subsystem: Lipopolysaccharide biosynthesis